Sco4_ver4 (Streptomyces_coelicolor-GEM): Actinorhodin Biosynthesis
Organism: Streptomyces coelicolor A3(2)
19 reactions and 15 genes.

reaction | equation | compartment | EC | gene rule | PMID
ACTS1: Malonyl-CoA-ACP transacylase (actinorhodin ACP) | acyl carrier protein (specific to actinorhodin PKS) + Malonyl-CoA ⇌ CoA + Malonyl-[acyl-carrier protein] (specific to actinorhodin PKS) | cytoplasm | 2.3.1.39 | x(793) | -
ACTS2: polyketide chain elongation 1 | Malonyl-[acyl-carrier protein] (specific to actinorhodin PKS) + H+ + Acetyl-CoA → CoA + Acetoacetyl-ACP (specific to actinorhodin PKS) + CO2 | cytoplasm | - | x(791) or and or x(792) | -
ACTS3: polyketide chain elongation 2 | Malonyl-CoA + H+ + Acetoacetyl-ACP (specific to actinorhodin PKS) → CoA + CO2 + 3,5-Dioxo-hexanoyl-[acp] | cytoplasm | - | x(791) or and or x(792) | -
ACTS4: polyketide chain elongation 3 | Malonyl-CoA + H+ + 3,5-Dioxo-hexanoyl-[acp] → CoA + CO2 + 3,5,7-Trioxo-octanoyl-[acp] | cytoplasm | - | x(791) or and or x(792) | -
ACTS5: polyketide chain elongation 4 | Malonyl-CoA + H+ + 3,5,7-Trioxo-octanoyl-[acp] → CoA + CO2 + 3,5,7,9-Tetraoxo-decanoyl-[acp] | cytoplasm | - | x(791) or and or x(792) | -
ACTS6: polyketide chain elongation 5 | Malonyl-CoA + H+ + 3,5,7,9-Tetraoxo-decanoyl-[acp] → CoA + CO2 + 3,5,7,9,11-Pentaoxo-dodecanoyl-[acp] | cytoplasm | - | x(791) or and or x(792) | -
ACTS7: polyketide chain elongation 6 | Malonyl-CoA + H+ + 3,5,7,9,11-Pentaoxo-dodecanoyl-[acp] → CoA + CO2 + 3,5,7,9,11,13-Hexaoxo-tetradecanoyl-[acp] | cytoplasm | - | x(791) or and or x(792) | -
ACTS8: polyketide chain elongation 7 | Malonyl-CoA + H+ + 3,5,7,9,11,13-Hexaoxo-tetradecanoyl-[acp] → CoA + CO2 + 3,5,7,9,11,13,15-Heptaoxo-hexadecanoyl-[acp] | cytoplasm | - | x(791) or and or x(792) | -
ACTS9: actI cyclase | 3,5,7,9,11,13,15-Heptaoxo-hexadecanoyl-[acp] → 7,9,12-Octaketide intermediate 1-[acp] | cytoplasm | - | x(791) or and or x(792) | -
ACTS10: actIII ketoacyl reductase | 7,9,12-Octaketide intermediate 1-[acp] + NADPH + H+ → 7,9,12-Octaketide intermediate 2-[acp] + NADP+ | cytoplasm | - | x(790) | -
ACTS11: actVII aromatase | 7,9,12-Octaketide intermediate 2-[acp] → 7,9,12-Octaketide intermediate 3-[acp] + 2 H2O | cytoplasm | - | x(794) | -
ACTS12: actIV cyclase | 7,9,12-Octaketide intermediate 3-[acp] → H2O + Octaketide bicyclic intermediate-[acp] | cytoplasm | - | x(795) | -
ACTS13: hydroxylacyl-CoA dehydrogenase | NADPH + H+ + Octaketide bicyclic intermediate-[acp] → NADP+ + Octaketide tricyclic intermediate-[acp] ((S)-Hemiketal) | cytoplasm | - | x(783) | -
ACTS14: actVI dehydratase | Octaketide tricyclic intermediate-[acp] ((S)-Hemiketal) → H2O + 4-Dihydro-9-hydroxy-1-methyl-10-oxo-3-H-naphtho[2,3-c]pyran-3-acetic acid-[acp] | cytoplasm | - | x(782) or or or x(783) or or or x(784) | -
ACTS15: actVI oxidoreductase | NADPH + H+ + 4-Dihydro-9-hydroxy-1-methyl-10-oxo-3-H-naphtho[2,3-c]pyran-3-acetic acid-[acp] → NADP+ + 6-Deoxydihydrokalafungin-[acp] | cytoplasm | - | x(774) or or or x(785) | -
ACTS16: actVA-5/actVB monooxygenase | 6-Deoxydihydrokalafungin-[acp] + O2 → H2O + Dihydrokalafungin-[acp] | cytoplasm | - | (x(786) or and or x(796)) or or or x(787) | -
ACTS17: actVA-5/actVB monooxygenase 2 | H+ + O2 + Dihydrokalafungin-[acp] + NADH → H2O + Hydroxylated dihydrokalafungin-[acp] + NAD+ | cytoplasm | - | x(786) or and or x(796) | -
ACTS18: hydroxylated dihydrokalafungin thioesterase | H2O + Hydroxylated dihydrokalafungin-[acp] → acyl carrier protein (specific to actinorhodin PKS) + H+ + Hydroxylated dihydrokalafungin | cytoplasm | - | - | -
ACTS19: hydroxylated dihydrokalafungin dimerization | NAD+ + 2 Hydroxylated dihydrokalafungin → H+ + NADH + Actinorhodin | cytoplasm | - | - | -